Organism: Rattus norvegicus
Category: Metabolic

Description
A triglyceride (TG, triacylglycerol, TAG, or triacylglyceride) is an ester derived from glycerol and three fatty acids. Triglycerides are the main constituents of body fat in humans and other animals, as well as vegetable fat. They are also present in the blood to enable the bidirectional transference of adipose fat and blood glucose from the liver, and are a major component of human skin oils (Wikipedia). De novo biosynthesis of triglycerides is also known as the phosphatidic acid pathway, and it is mainly associated with the liver and adipose tissue. All membrane-localized enzymes are coloured dark green in the image. First, dihydroxyacetone phosphate (or glycerone phosphate) from glycolysis is used by the cytosolic enzyme glycerol-3-phosphate dehydrogenase [NAD(+)] to synthesize sn-glycerol 3-phosphate. Second, the mitochondrial outer membrane enzyme glycerol-3-phosphate acyltransferase esterifies an acyl-group to the sn-1 position of sn-glycerol 3-phosphate to form 1-acyl-sn-glycerol 3-phosphate (lysophosphatidic acid or LPA). The next three steps are localized to the endoplasmic reticulum membrane. The enzyme 1-acyl-sn-glycerol-3-phosphate acyltransferase converts LPA into phosphatidic acid (1,2-diacyl-sn-glycerol 3-phosphate) by esterifying an acyl-group to the sn-2 position of the glycerol backbone. Next, magnesium-dependent phosphatidate phosphatase catalyzes the conversion of phosphatidic acid into diacylglycerol. Last, the enzyme diacylglycerol O-acyltransferase synthesizes triacylglycerol from diacylglycerol and a fatty acyl-CoA.

Proteins
Glycerol-3-phosphate dehydrogenase [NAD(+)] (Gpd1l, D3ZAP9); Glycerol-3-phosphate acyltransferase 2, mitochondrial (Gpat2, D3ZI76); 1-acylglycerol-3-phosphate O-acyltransferase 1; Lipin 2; Diacylglycerol O-acyltransferase 1 (Dgat1, Q9ERM3)

Metabolites
Coenzyme A; DG(20:0/15:0/0:0); Dihydroxyacetone phosphate; Eicosanoyl-CoA; Glycerol 3-phosphate; Hydrogen Ion; Isotetracosanoyl-CoA; LPA(20:0/0:0); NAD; NADH; PA(20:0/15:0); Pentadecanoyl-CoA; Phosphate; TG(20:0/15:0/i-24:0); Water

Reactions and transport
1. NADH + Dihydroxyacetone phosphate + Hydrogen Ion => NAD + Glycerol 3-phosphate; catalysed by Glycerol-3-phosphate dehydrogenase [NAD(+)], cytoplasmic (Gpd1l)
2. Eicosanoyl-CoA + Glycerol 3-phosphate => Coenzyme A + LPA(20:0/0:0); catalysed by Glycerol-3-phosphate acyltransferase 2, mitochondrial (Gpat2)
3. Transport: LPA(20:0/0:0) [Mitochondrial Outer Membrane] => LPA(20:0/0:0) [Endoplasmic Reticulum Membrane]
4. LPA(20:0/0:0) + Pentadecanoyl-CoA => Coenzyme A + PA(20:0/15:0); catalysed by 1-acylglycerol-3-phosphate O-acyltransferase 1
5. Water + PA(20:0/15:0) => DG(20:0/15:0/0:0) + Phosphate; catalysed by Lipin 2
6. Isotetracosanoyl-CoA + DG(20:0/15:0/0:0) => Coenzyme A + TG(20:0/15:0/i-24:0); catalysed by Diacylglycerol O-acyltransferase (Dgat1)

Linked pathways
Glycolysis via Dihydroxyacetone phosphate

Pathway: De Novo Triacylglycerol Biosynthesis TG(20:0/15:0/i-24:0) (SMP0105446, PW106487)